KBase model GCF_001941825.1: Propanoate metabolism
Organism: Massilia putida
9 reactions and 14 genes.
The model file names no subsystems; reactions are grouped by the subsystem or pathway that their identifiers have in BiGG, VMH, KEGG or MetaCyc, so a group may be only a fragment of its pathway.

1. 2-Methyl-3-oxopropanoate:NAD+ oxidoreductase (CoA-propanoylating), EC 1.2.1.27
   NAD + CoA + 3-Oxo-2-methylpropanoate <=> NADH + CO2 + Propionyl-CoA  (cytosol)
   Genes: BVG12_RS25405
   KEGG R00922

2. propanoyl-CoA:oxaloacetate C-propanoyltransferase (thioester-hydrolysing, 1-carboxyethyl-forming), EC 2.3.3.5, 4.1.3.31
   H2O + Oxaloacetate + Propionyl-CoA => CoA + H+ + 2-Methylcitrate  (cytosol)
   Genes: BVG12_RS28485 and BVG12_RS01490 and BVG12_RS01235
   KEGG R00931

3. 2-Hydroxybutane-1,2,3-tricarboxylate hydro-lyase, EC 4.2.1.79
   2-Methylcitrate <=> H2O + cis-2-Methylaconitate  (cytosol)
   Genes: BVG12_RS01495 and BVG12_RS01240 and BVG12_RS28490
   KEGG R04424

4. (2S,3R)-3-Hydroxybutane-1,2,3-tricarboxylate hydro-lyase, EC 4.2.1.99
   Methylisocitrate <=> H2O + cis-2-Methylaconitate  (cytosol)
   Genes: BVG12_RS12090
   KEGG R04425

5. Propanoate:CoA ligase (ADP-forming), EC 6.2.1.13
   ATP + CoA + Propionate <=> ADP + Phosphate + Propionyl-CoA  (cytosol)
   Genes: BVG12_RS26415 and BVG12_RS09080
   KEGG R00920

6. (2S,3R)-3-hydroxybutane-1,2,3-tricarboxylate pyruvate-lyase (succinate-forming), EC 4.1.3.30
   Methylisocitrate <=> Pyruvate + Succinate  (cytosol)
   Genes: BVG12_RS01485 and BVG12_RS28480 and BVG12_RS01230
   KEGG R00409

7. glycerone-phosphate phosphate-lyase (methylglyoxal-forming), EC 4.2.3.3
   Glycerone-phosphate => Phosphate + 2-Oxopropanal  (cytosol)
   Genes: BVG12_RS15265
   KEGG R01016

8. ATP:propanoate adenylyltransferase, EC 6.2.1.1, 6.2.1.17
   PPi + Propionyladenylate => ATP + Propionate  (cytosol)
   Genes: BVG12_RS26415 and BVG12_RS09080
   KEGG R01354

9. Propionyladenylate:CoA propionyltransferase, EC 6.2.1.1, 6.2.1.17
   CoA + Propionyladenylate => AMP + H+ + Propionyl-CoA  (cytosol)
   Genes: BVG12_RS26415 and BVG12_RS09080
   KEGG R00926

Genes: BVG12_RS25405, BVG12_RS28485, BVG12_RS01490, BVG12_RS01235, BVG12_RS01485, BVG12_RS28480, BVG12_RS01230, BVG12_RS15265, BVG12_RS26415, BVG12_RS09080, BVG12_RS01495, BVG12_RS01240, BVG12_RS28490, BVG12_RS12090